Path2Models BMID000000141347: Selenocompound metabolism
Organism: Idiomarina loihiensis (strain ATCC BAA-735 / DSM 15497 / L2-TR)
8 reactions and 6 genes.
The model assigns no subsystems; reactions are grouped by the KEGG pathway of their KEGG reaction, so a group may be only a fragment of its pathway. Arrows are two-way because the pipeline did not curate directions.

- 2 H(+) + 3 H2O + 3 NADP(+) + hydrogen selenide ⇌ 5 H(+) + selenous acid + 3 NADPH in the intracellular. Hydrogen selenide:NADP+ oxidoreductase (EC 1.8.1.2, 1.8.1.9), encoded by trxB [IL0670].
- diphosphate(3-) + AMP + Sem-tRNA(Met) ⇌ L-selenomethionine + ATP + tRNA(Met) in the intracellular. Selenomethionine:tRNAMet ligase (AMP-forming) (EC 6.1.1.10), encoded by metG [IL0711].
- NH4(+) + 2-oxobutanoate + methylselenol ⇌ L-selenomethionine + H2O in the intracellular. Selenomethionine methanethiol-lyase (deaminating) (EC 4.4.1.1, 4.4.1.11), encoded by IL_RS03695 [IL0726].
- H(+) + L-alanine zwitterion + an oxidized electron acceptor + hydrogen selenide ⇌ AH2 + L-selenocysteine zwitterion in the intracellular. L-selenocysteine selenide-lyase (L-alanine-forming) (EC 4.4.1.16), encoded by IL_RS00765 [IL0151] or MetaCyc_GI0U_152_MONOMER.
- H(+) + O-phosphonato-L-homoserine(2-) + L-selenocysteine zwitterion ⇌ H(+) + L-selenocystathionine + phosphate in the intracellular. O-phosphorylhomoserine:selenocysteine Se-(3-amino-3-carboxypropyl)transferase (EC 2.5.1.-, 2.5.1.48), encoded by IL_RS03035 [IL0599].
- H(+) + L-selenocystathionine + succinate(2-) ⇌ L-selenocysteine zwitterion + O-succinyl-L-homoserinate(1-) in the intracellular. O4-succinyl-L-homoserine:L-selenocysteine Se-(3-amino-3-carboxypropyl)transferase (EC 2.5.1.48), encoded by IL_RS03035 [IL0599].
- H2O + Se-methyl-L-selenocysteine zwitterion ⇌ NH4(+) + pyruvate + methylselenol in the intracellular. Se-methyl-L-selenocysteine methaneselenol-lyase (deaminating; pyruvate-forming) (EC 4.4.1.16), encoded by IL_RS00765 [IL0151].
- 2 H2O + 2 NADP(+) + methylselenol ⇌ 2 H(+) + Methylselenic acid + 2 NADPH in the intracellular. methaneselenol:NADP+ oxidoreductase (EC 1.8.1.9), encoded by trxB [IL0670].